One subsystem of JX_bin_23_pep (JianfengLiu1/Biohydrogen_GEMs_iMeta), a genome-scale metabolic model of an organism or community that the file does not name: 16 reactions and 5 genes.
The model file names no subsystems; reactions are grouped by the subsystem or pathway that their identifiers have in BiGG, VMH, KEGG or MetaCyc, so a group may be only a fragment of its pathway.

reaction | equation | compartment | EC | gene rule | PMID
O3-Acetyl-L-serine acetate-lyase (adding hydrogen sulfide) | O-Acetyl-L-serine + Reduced thioredoxin + Thiosulfate => Acetate + L-Cysteine + Sulfite + Oxidized thioredoxin + H+ | cytosol | - | JX_bin_23_GM000404 | -
Aminopeptidase | Gly asn L + H2O <=> L-Asparagine + Glycine | cytosol | - | - | -
Aminopeptidase | Gly asp L + H2O <=> L-Aspartate + Glycine | cytosol | - | - | -
Aminopeptidase | Ala L asp L + H2O <=> L-Alanine + L-Aspartate | cytosol | - | - | -
Aminopeptidase | H2O + H+ + Met L ala L C8H16N2O3S <=> L-Alanine + L-Methionine | cytosol | - | - | -
Aminopeptidase | Ala L glu L + H2O <=> L-Alanine + L-Glutamate | cytosol | - | - | -
Aminopeptidase | Gly glu L + H2O <=> L-Glutamate + Glycine | cytosol | - | - | -
Ornithine transacetylase | N2-Acetyl-L-ornithine + L-Glutamate <=> N-Acetyl-L-glutamate + Ornithine | cytosol | 2.3.1.35 | JX_bin_23_GM001162 | -
Aminopeptidase | Gly pro L C7H12N2O3 + H2O => Glycine + H+ + L-Proline | cytosol | - | - | -
Carbamoyl-phosphate synthase (glutamine-hydrolysing) | 2 ATP + L-Glutamine + H2O + Bicarbonate => 2 ADP + Carbamoyl phosphate + L-Glutamate + 2 H+ + Phosphate | cytosol | - | JX_bin_23_GM000354 | -
Carboxyspermidine dehydrogenase | L-Aspartate 4-semialdehyde + H+ + NADPH + Putrescine => Carboxyspermidine + H2O + NADP+ | cytosol | 1.5.1.43 | JX_bin_23_GM001310 | -
Carboxynorspermidine decarboxylase | Carboxyspermidine + H+ => CO2 + Spermidine | cytosol | 4.1.1.96 | JX_bin_23_GM001309 | -
Histidinol-phosphatase | H2O + L-Histidinol phosphate => L-Histidinol + Phosphate | cytosol | - | - | -
Homoserine kinase | ATP + L-Homoserine => ADP + O-Phospho-L-homoserine + H+ | cytosol | - | - | -
3-phosphoshikimate 1-carboxyvinyltransferase | Phosphoenolpyruvate + Shikimate 5-phosphate <=> 5-O-(1-Carboxyvinyl)-3-phosphoshikimate + Phosphate | cytosol | - | - | -
Chorismate synthase | 5-O-(1-Carboxyvinyl)-3-phosphoshikimate => Chorismate + Phosphate | cytosol | - | - | -

Subsystem: Amino Acid Metabolism